PHOSPHATIDYLINOSITOL PHOSPHATE METABOLISM in an organism or community that the file does not name
Subsystem of AUG15_reduced_model_CF_ZeLa_P2_Bio146 (LewisLabUCSD/iCHO3K), a genome-scale metabolic model of an organism or community that the file does not name. It holds 23 reactions and 25 genes.

- phosphatidylethanolamine + mannosyl-glucosaminyl-acylphosphatidylinositiol (h2) => Diacylglycerol + phosphoethanolaminyl-mannosyl-glucosylaminyl-acylphosphatidylinositol (h5) in the endoplasmic reticulum. H2 phosphoethanolaminyl transferase, endoplasmic reticulum, encoded by Pign.
- phosphatidylethanolamine + trimannosyl-glucosaminyl-acylphosphatidylinositol (h4) => Diacylglycerol + phosphoethanolaminyl-trimannosyl-glucosaminyl-acylphosphatidylinositol (h6) in the endoplasmic reticulum. H4 phosphoethanolaminyl transferase, endoplasmic reticulum, encoded by Pigo and Pigf.
- phosphatidylethanolamine + phosphoethanolaminyl-trimannosyl-glucosaminyl-acylphosphatidylinositol (h6) => Diacylglycerol + (phosphoethanolaminyl-mannosyl),(phosphoethanolaminyl)-dimannosyl-glucosaminyl-acylphosphatidylinositol (h7) in the endoplasmic reticulum. H6' phosphoethanolaminyl transferase, endoplasmic reticulum, encoded by Pigf.
- phosphatidylethanolamine + (phosphoethanolaminyl-mannosyl),(phosphoethanolaminyl)-dimannosyl-glucosaminyl-acylphosphatidylinositol (h7) => Diacylglycerol + {[pe-man-],[pe-]man},{pe-}man-glcn-acylpi in the endoplasmic reticulum. H7' phosphoethanolaminyl transferase, endoplasmic reticulum, encoded by Pign.
- {[pe-man-],[pe-]man},{pe-}man-glcn-acylpi + glycophosphatidylinositol (gpi)-anchored protein precursor => {[(prot-pe-man),(pe)-man],[pe]}-man-glcn-acylpi + glycophosphatidylinositol (gpi) signal sequence (c-terminal peptide) in the endoplasmic reticulum. H8 transamidase, endoplasmic reticulum, encoded by Pigu and Gpaa1 and Pigk and Pigs and Pigt.
- h2o + {[(prot-pe-man),(pe)-man],[pe]}-man-glcn-acylpi => proton + hexadecanoate (n-c16:0) + deacylated-glycophosphatidylinositol (gpi)-anchored protein in the endoplasmic reticulum. glycophosphatidylinositol (GPI) deacylase, endoplasmic reticulum, encoded by Pgap1.
- phosphatidylethanolamine + (dimannosyl),(phosphoethanolaminyl)-mannosyl-glucosylaminyl-acylphosphatidylinositol (h6) => Diacylglycerol + (phosphoethanolaminyl-dimannosyl),(phosphoethanolaminyl)-mannosyl-glucosaminyl-acylphosphatidylinositol (h7) in the endoplasmic reticulum. H6 phosphoethanolaminyl transferase, endoplasmic reticulum, encoded by Pigo and Pigf.
- (phosphoethanolaminyl-dimannosyl),(phosphoethanolaminyl)-mannosyl-glucosaminyl-acylphosphatidylinositol (h7) + glycophosphatidylinositol (gpi)-anchored protein precursor => (phosphoethanolaminyl-dimannosyl),(phosphoethanolaminyl)-mannosyl-glucosaminyl-acylphosphatidylinositol + glycophosphatidylinositol (gpi) signal sequence (c-terminal peptide) in the endoplasmic reticulum. H7' transamidase, endoplasmic reticulum, encoded by Pigu and Gpaa1 and Pigk and Pigs and Pigt.
- h2o + (phosphoethanolaminyl-dimannosyl),(phosphoethanolaminyl)-mannosyl-glucosaminyl-acylphosphatidylinositol => proton + hexadecanoate (n-c16:0) + deacylated-(phosphoethanolaminyl-dimannosyl),(phosphoethanolaminyl)-mannosyl-glucosaminyl-acylphosphatidylinositol in the endoplasmic reticulum. glycophosphatidylinositol (GPI) deacylase, endoplasmic reticulum, encoded by Pgap1.
- phosphatidylethanolamine + (phosphoethanolaminyl-dimannosyl),(phosphoethanolaminyl)-mannosyl-glucosaminyl-acylphosphatidylinositol (h7) => Diacylglycerol + {[pe-man-],[pe-]man},{pe-}man-glcn-acylpi in the endoplasmic reticulum. H7 phosphoethanolaminyl transferase, endoplasmic reticulum, encoded by Pigf and Pigg.
- h2o + 1-phosphatidyl-1d-myo-inositol 3,5-bisphosphate(5-) => phosphate + 1-phosphatidyl-1d-myo-inositol 5-phosphate(3-) in the cytosol. phosphatidylinositol-3,5-bisphosphate 3-phosphatase, encoded by Mtmr3.
- h2o + 1-phosphatidyl-1d-myo-inositol 3-phosphate(3-) => phosphate + 1-phosphatidyl-1d-myo-inositol(1-) in the cytosol. phosphatidylinositol-3-phosphate 3-phosphatase, encoded by Mtmr3.
- atp c10h12n5o13p3 + 1-phosphatidyl-1d-myo-inositol 5-phosphate(3-) <=> proton + adp c10h12n5o10p2 + 1-phosphatidyl-1d-myo-inositol 3,5-bisphosphate(5-) in the nucleus. RE2973, encoded by Pik3c2a or Pik3c2b or Pik3c2g.
- atp c10h12n5o13p3 + 1-phosphatidyl-1d-myo-inositol 3-phosphate(3-) <=> proton + adp c10h12n5o10p2 + 1-phosphatidyl-1d-myo-inositol 3,5-bisphosphate(5-) in the nucleus. RE2974 (EC 2.7.1.150), no gene assigned.
- atp c10h12n5o13p3 + 1-phosphatidyl-1d-myo-inositol(1-) => proton + adp c10h12n5o10p2 + 1-phosphatidyl-1d-myo-inositol 5-phosphate(3-) in the Golgi apparatus. 1-Phosphatidylinositol-4-Phosphate 5-Kinase (EC 2.7.1.150), encoded by LOC100750926 or Pip5k1a or Pip5kl1 or Pip5k1c.
- atp c10h12n5o13p3 + 1-phosphatidyl-1d-myo-inositol 5-phosphate(3-) <=> proton + phosphatidylinositol 4,5-bisphosphate + adp c10h12n5o10p2 in the Golgi apparatus. RE2972 (EC 2.7.1.149), encoded by Pi4ka or Pi4kb.
- atp c10h12n5o13p3 + 1-phosphatidyl-1d-myo-inositol(1-) => proton + adp c10h12n5o10p2 + 1-phosphatidyl-1d-myo-inositol 5-phosphate(3-) in the endoplasmic reticulum. RE1441 (EC 2.7.1.150), encoded by Pip4k2a or Pip4k2b or Pip4k2c.
- h2o + 1-phosphatidyl-1d-myo-inositol 5-phosphate(3-) => phosphate + 1-phosphatidyl-1d-myo-inositol(1-) in the endoplasmic reticulum. RE1448, encoded by LOC100753123.
- atp c10h12n5o13p3 + 1-phosphatidyl-1d-myo-inositol 5-phosphate(3-) <=> proton + adp c10h12n5o10p2 + phosphatidylinositol 4,5-bisphosphate in the endoplasmic reticulum. RE2972 (EC 2.7.1.149), encoded by Pip4k2a or Pip4k2b or Pip4k2c.
- h2o + phosphatidylinositol 4,5-bisphosphate <=> phosphate + 1-phosphatidyl-1d-myo-inositol 5-phosphate(3-) in the mitochondrion. RE1447 (EC 3.1.3.66, 3.1.3.78), encoded by Oxsm.
- atp c10h12n5o13p3 + 1-phosphatidyl-1d-myo-inositol 5-phosphate(3-) => proton + adp c10h12n5o10p2 + phosphatidylinositol 4,5-bisphosphate in the mitochondrion. RE2972 (EC 2.7.1.149), encoded by Pi4ka or Pi4kb.
- atp c10h12n5o13p3 + 1-phosphatidyl-1d-myo-inositol 3,5-bisphosphate(5-) => proton + adp c10h12n5o10p2 + 1-phosphatidyl-1d-myo-inositol 3,4,5-trisphosphate(7-) in the endoplasmic reticulum. RE1957, encoded by Pip4k2a or Pip4k2b or Pip4k2c.
- h2o + 1-phosphatidyl-1d-myo-inositol 3,4,5-trisphosphate(7-) <=> phosphate + 1-phosphatidyl-1d-myo-inositol 3,5-bisphosphate(5-) in the endoplasmic reticulum. RE3268, encoded by LOC100753123.

Genes: Pgap1, Pign, Pigo, Pigf, Pigu, Gpaa1, Pigk, Pigs, Pigt, Pigg, Mtmr3, Pip4k2a, Pip4k2b, Pip4k2c, Oxsm, LOC100753123, Pi4ka, Pi4kb, Pik3c2a, Pik3c2b, Pik3c2g, LOC100750926, Pip5k1a, Pip5kl1, Pip5k1c